Rectum.out.p_ctg.gfa.seq.fa.len.circular.fa.122 (ParkinsonLab/ChickenGIT_modeling): 1,3-dimethylbenzene degradation to 3-methylbenzoate
Organism: an organism or community that the file does not name
8 reactions and 2 genes.

1. 4-hydroxybenzaldehyde:NAD+ oxidoreductase (rxn00957_c0), EC 1.2.1.28
   H2O + NAD + p-Hydroxybenzaldehyde <=> 2 H+ + NADH + 4-Hydroxybenzoate  (cytosol)
   Genes: Rectum_out_p_ctg_gfa_seq_fa_len_circular_1019303_1017876

2. Benzaldehyde:NAD+ oxidoreductase (rxn01032_c0), EC 1.2.1.28
   H2O + NAD + Benzaldehyde <=> 2 H+ + NADH + Benzoate  (cytosol)
   Genes: Rectum_out_p_ctg_gfa_seq_fa_len_circular_1019303_1017876

3. Phenylethylalcohol:NAD+ oxidoreductase (rxn01902_c0), EC 1.1.1.1
   NAD + 2-phenylethanol <=> H+ + NADH + alpha-Tolualdehyde  (cytosol)
   Genes: Rectum_out_p_ctg_gfa_seq_fa_len_circular_203607_206210

4. 4-Hydroxyphenylethanol:NAD+ oxidoreductase (rxn02996_c0), EC 1.1.1.1
   NAD + Tyrosol <=> H+ + NADH + 4-Hydroxyphenylacetaldehyde  (cytosol)
   Genes: Rectum_out_p_ctg_gfa_seq_fa_len_circular_203607_206210

5. p-Methylbenzaldehyde:NADP+ oxidoreductase (rxn03601_c0), EC 1.2.1.28
   H2O + NADP + p-Tolualdehyde <=> 2 H+ + NADPH + Toluate  (cytosol)
   Genes: Rectum_out_p_ctg_gfa_seq_fa_len_circular_1019303_1017876

6. rxn03934 (rxn03934_c0), EC 1.2.1.28
   H2O + NADP + o-Tolualdehyde <=> 2 H+ + NADPH + o-Toluate  (cytosol)
   Genes: Rectum_out_p_ctg_gfa_seq_fa_len_circular_1019303_1017876

7. rxn03935 (rxn03935_c0), EC 1.2.1.28
   H2O + NADP + m-Tolualdehyde <=> 2 H+ + NADPH + m-toluate  (cytosol)
   Genes: Rectum_out_p_ctg_gfa_seq_fa_len_circular_1019303_1017876

8. 3-hydroxybenzaldehyde:NAD+ oxidoreductase (rxn07482_c0), EC 1.2.1.28
   H2O + NAD + 3-Hydroxybenzaldehyde <=> 2 H+ + NADH + 3-Hydroxybenzoate  (cytosol)
   Genes: Rectum_out_p_ctg_gfa_seq_fa_len_circular_1019303_1017876

Genes: Rectum_out_p_ctg_gfa_seq_fa_len_circular_1019303_1017876, Rectum_out_p_ctg_gfa_seq_fa_len_circular_203607_206210